purine nucleobases degradation I (anaerobic) in an organism or community that the file does not name
Subsystem of azospira_genomic (mishakula-group/community_sampling), a genome-scale metabolic model of an organism or community that the file does not name. It holds 4 reactions and 3 genes.
The model file names no subsystems; reactions are grouped by the subsystem or pathway that their identifiers have in BiGG, VMH, KEGG or MetaCyc, so a group may be only a fragment of its pathway.

1. ATP:acetate phosphotransferase, EC 2.7.2.1
   ATP0 [oryzae_c] + Acetate0 [oryzae_c] + 0.01 oryzae_ACKr_oryzae_c upper bound [fraction_reaction] ⇌ ADP0 [oryzae_c] + Acetylphosphate0 [oryzae_c] + 0.01 oryzae_ACKr_oryzae_c lower bound [fraction_reaction]
   Genes: oryzae_NC_016616_1_3245257_3246423

2. ATP:propanoate phosphotransferase, EC 2.7.2.15, 2.7.2.1
   ATP0 [oryzae_c] + Propionate0 [oryzae_c] + 0.01 oryzae_rxn00985_oryzae_c0_oryzae_c upper bound [fraction_reaction] ⇌ ADP0 [oryzae_c] + Propionyl phosphate0 [oryzae_c] + 0.01 oryzae_rxn00985_oryzae_c0_oryzae_c lower bound [fraction_reaction]
   Genes: oryzae_NC_016616_1_3245257_3246423

3. 5,10-Methenyltetrahydrofolate 5-hydrolase (decyclizing), EC 3.5.4.9
   H2O0 [oryzae_c] + 5-10-Methenyltetrahydrofolate0 [oryzae_c] + 0.01 oryzae_MTHFC_oryzae_c upper bound [fraction_reaction] ⇌ H+0 [oryzae_c] + 10-Formyltetrahydrofolate0 [oryzae_c] + 0.01 oryzae_MTHFC_oryzae_c lower bound [fraction_reaction]
   Genes: NC_016616_1_92490_91645 [oryzae_NC_016616_1_92490_91645]

4. 10-Formyltetrahydrofolate amidohydrolase, EC 3.5.1.10
   H2O0 [oryzae_c] + 10-Formyltetrahydrofolate0 [oryzae_c] + 0.01 oryzae_FTHFD_oryzae_c upper bound [fraction_reaction] → H+0 [oryzae_c] + Formate0 [oryzae_c] + Tetrahydrofolate0 [oryzae_c]
   Genes: oryzae_NC_016616_1_763311_764141

Genes: oryzae_NC_016616_1_3245257_3246423, oryzae_NC_016616_1_763311_764141, NC_016616_1_92490_91645